Methionine Metabolism in Escherichia coli str. K-12 substr. MG1655
Subsystem of m9-EX_rib__D_e:8.33-EX_cytd_e:15.0Context_Model (extrevaro/e-merlin), a genome-scale metabolic model of Escherichia coli str. K-12 substr. MG1655. It holds 8 reactions and 10 genes.
The model file names no subsystems; reactions are grouped by the subsystem or pathway that their identifiers have in BiGG, VMH, KEGG or MetaCyc, so a group may be only a fragment of its pathway.

reaction | equation | compartment | EC | gene rule | PMID
S-adenosylhomocysteine nucleosidase | S-Adenosyl-L-homocysteine + H2O → Adenine + S-Ribosyl-L-homocysteine | cytosol | 3.2.2.9 | mtn | -
S-ribosylhomocysteine cleavage enzyme | S-Ribosyl-L-homocysteine → 4,5-dihydroxy-2,3-pentanedione + L-Homocysteine | cytosol | 4.4.1.21 | luxS | -
4,5-dihydroxy-2,3-pentanedione cyclization (spontaneous) | 4,5-dihydroxy-2,3-pentanedione → (2R,4S)-2-methyl-2,4-dihydroxydihydrofuran-3-one | cytosol | - | none (spontaneous) | -
(2R,4S)-2-methyl-2,3,3,4-tetrahydroxytetrahydrofuran synthesis (spontaneous) | H2O + (2R,4S)-2-methyl-2,4-dihydroxydihydrofuran-3-one → (2R,4S)-2-methyl-2,3,3,4-tetrahydroxytetrahydrofuran | cytosol | - | none (spontaneous) | -
Methionine synthase | 5-Methyltetrahydrofolate + L-Homocysteine → H+ + L-Methionine + 5,6,7,8-Tetrahydrofolate | cytosol | 2.1.1.13 | metE or metH | -
Methionine adenosyltransferase | ATP C10H12N5O13P3 + H2O + L-Methionine → S-Adenosyl-L-methionine + Phosphate + Diphosphate | cytosol | 2.5.1.6 | metK | -
L-methionine-S-oxide reductase | L-Methionine Sulfoxide + Reduced thioredoxin → H2O + L-Methionine + Oxidized thioredoxin | cytosol | 1.8.4.13, 1.8.4.14 | (trxC and bisC) or (trxC and msrA) or (bisC and trxA) or (trxA and msrA) | -
L-methionine-R-sulfoxide reductase | L-methionine-R-sulfoxide + Reduced thioredoxin → H2O + L-Methionine + Oxidized thioredoxin | cytosol | 1.8.4.14 | (msrB and trxC) or (msrB and trxA) | -

Genes: mtn, metK, metE, metH, trxC, bisC, msrA, trxA, msrB, luxS